521097.5 (emmamglass/PATHGENN): D-Glutamine and D-glutamate metabolism
Organism: Capnocytophaga ochracea DSM 7271
4 reactions and 5 genes.
The model file names no subsystems; reactions are grouped by the subsystem or pathway that their identifiers have in BiGG, VMH, KEGG or MetaCyc, so a group may be only a fragment of its pathway.
Identifiers like coc:Coch_1360 are KEGG genes, often of other species, which seem to stand in for this genome's matching genes.

1. Glutamate Racemase (rxn00193_c), EC 5.1.1.3
   L-Glutamate <-> D-Glutamate  (cytosol)
   Genes: coc:Coch_1360

2. UDP-N-acetylmuramoyl-L-alanine:D-glutamate ligase(ADP-forming) (rxn02008_c), EC 6.3.2.9
   UDP-N-acetylmuramoyl-L-alanine + ATP + D-Glutamate -> UDP-N-acetylmuramoyl-L-alanyl-D-glutamate + ADP + Phosphate + H+  (cytosol)
   Genes: coc:Coch_1335

3. D-Glutamine amidohydrolase (rxn01153_c), EC 3.5.1.2, 3.5.1.35, 3.5.1.38
   D-Glutamine + H2O -> NH3 + D-Glutamate  (cytosol)
   Genes: coc:Coch_0977

4. UDP-N-acetylmuramate:L-alanine ligase (ADP-forming) (rxn02286_c), EC 6.3.2.8
   ATP + L-Alanine + UDP-MurNAc -> ADP + Phosphate + H+ + UDP-N-acetylmuramoyl-L-alanine  (cytosol)
   Genes: coc:Coch_2093 or hth:HTH_1292

Genes: coc:Coch_1360, coc:Coch_0977, coc:Coch_1335, coc:Coch_2093, hth:HTH_1292